Mergem of model_cgriseus translated to metanetx (mergem v1.1.0) (natJimenez/eukaryo_methods): Penicillin and cephalosporin biosynthesis
Organism: an organism or community that the file does not name
4 reactions and 5 genes.
The model file names no subsystems; reactions are grouped by the subsystem or pathway that their identifiers have in BiGG, VMH, KEGG or MetaCyc, so a group may be only a fragment of its pathway.

1. Penicillin + H2O <=> Penicilloic acid, EC 3.5.2.6
   H2O + Penicillin ⇌ Penicilloic acid  (cytoplasmic)
   Genes: EGW13321_1 or EGW08735_1 or EGW05958_1

2. Cephalosporin C + H2O + Oxygen <=> (7R)-7-(5-Carboxy-5-oxopentanoyl)aminocephalosporinate + Ammonia + Hydrogen peroxide, EC 1.4.3.3
   Oxygen + Cephalosporin C + H2O ⇌ (7R)-7-(5-Carboxy-5-oxopentanoyl)aminocephalosporinate + Ammonia + Hydrogen peroxide  (peroxisome)
   Genes: EGW10626_1 or EGV98859_1

3. Cephalosporin C + H2O + Oxygen <=> (7R)-7-(5-Carboxy-5-oxopentanoyl)aminocephalosporinate + Ammonia + Hydrogen peroxide, EC 1.4.3.3
   Cephalosporin C + Oxygen + H2O ⇌ (7R)-7-(5-Carboxy-5-oxopentanoyl)aminocephalosporinate + Ammonia + Hydrogen peroxide  (cytoplasmic)
   Genes: EGW10626_1 or EGV98859_1

4. Penicillin + H2O <=> Penicilloic acid, EC 3.5.2.6
   H2O + Penicillin ⇌ Penicilloic acid  (nuclear)
   Genes: EGW08735_1 or EGW13321_1 or EGW05958_1

Genes: EGW13321_1, EGW08735_1, EGW05958_1, EGW10626_1, EGV98859_1